C_beijerinckii_791 (DriesClose/Validation-PaRMMoSaHN): chorismate biosynthesis from 3-dehydroquinate
Organism: an organism or community that the file does not name
6 reactions and 5 genes.

1. ATP:shikimate 3-phosphotransferase, EC 2.7.1.71
   ATP + Shikimate → H+ + ADP + 3-phosphoshikimate  (cytosol)
   Genes: HFBJIN_23235

2. Phosphoenolpyruvate:3-phosphoshikimate 5-O-(1-carboxyvinyl)-transferase, EC 2.5.1.19
   Phosphoenolpyruvate + 3-phosphoshikimate ⇌ Phosphate + 5-O--1-Carboxyvinyl-3-phosphoshikimate  (cytosol)
   Genes: HFBJIN_23255

3. 5-O-(1-Carboxyvinyl)-3-phosphoshikimate phosphate-lyase (chorismate-forming), EC 4.2.3.5, 4.6.1.4
   5-O--1-Carboxyvinyl-3-phosphoshikimate → Phosphate + Chorismate  (cytosol)
   Genes: HFBJIN_23250

4. Shikimate:NADP+ 3-oxidoreductase, EC 1.1.1.25
   NADP + Shikimate ⇌ H+ + NADPH + 3-Dehydroshikimate  (cytosol)
   Genes: HFBJIN_23240

5. Shikimate:NADP+ 5-oxidoreductase, EC 1.1.1.25
   NADP + Shikimate ⇌ H+ + NADPH + 5-Dehydroshikimate  (cytosol)
   Genes: HFBJIN_23240

6. 3-Dehydroquinate hydro-lyase, EC 4.2.1.10
   5-Dehydroquinate → H2O + 3-Dehydroshikimate  (cytosol)
   Genes: HFBJIN_23230